A KEGG organism pathway
Organism: Prochlorococcus marinus MIT 9515 (Prokaryotes > Bacteria > Cyanobacteriota > Prochlorococcus)
Genes are placed on KEGG's reference pathway by orthology. The organism may not use every step.

Genes
P9515_11441: 5-formyltetrahydrofolate cyclo-ligase [K01934; EC 6.3.3.2]
glyA (P9515_02911): Serine hydroxymethyltransferase (SHMT) [K00600; EC 2.1.2.1]
metH (P9515_09591): putative methionine synthase [K00548; EC 2.1.1.13]

The pathway described above: Folate transport and metabolism - Prochlorococcus marinus MIT 9515
KEGG pathway pmc04981
Class: Organismal Systems > Digestive system
